# Flagellar assembly - Kitasatospora sp. CMC57
KEGG pathway kic02040
Organism: Kitasatospora sp. CMC57 (Prokaryotes > Bacteria > Actinomycetota > Kitasatospora)
Derived from the reference map by orthology, which does not show that the pathway is active here.
Only part of this genome's gene assignments is listed here.
Class: Cellular Processes > Cell motility

Genes:
- KCMC57_up20670: RNA polymerase sigma factor [K03086]
